Pathway: Metabolic pathways - Drechmeria coniospora (part 3 of 9)
KEGG pathway dcon01100
Organism: Drechmeria coniospora (Eukaryotes > Fungi > Ascomycetes > Sordariomycetes)
Derived from the reference map by orthology, which does not show that the pathway is active here.

UDP-GlcNAc biosynthesis, eukaryotes, Fru-6P => UDP-GlcNAc (module M00892, complete in this genome)
2) D-Glucosamine 6-phosphate <=> N-Acetyl-D-glucosamine 6-phosphate. Acetyl-CoA + D-Glucosamine 6-phosphate <=> CoA + N-Acetyl-D-glucosamine 6-phosphate (R02058, EC 2.3.1.4). Catalysed by glucosamine-phosphate N-acetyltransferase: DCS_03290 (63715933), DCS_03996 (63716639).
3) N-Acetyl-D-glucosamine 6-phosphate <=> N-Acetyl-alpha-D-glucosamine 1-phosphate (R08193, EC 5.4.2.3). Catalysed by phosphoacetylglucosamine mutase: DCS_07458 (63720101).
4) N-Acetyl-alpha-D-glucosamine 1-phosphate <=> UDP-N-acetyl-alpha-D-glucosamine. UTP + N-Acetyl-alpha-D-glucosamine 1-phosphate <=> Diphosphate + UDP-N-acetyl-alpha-D-glucosamine (R00416, EC 2.7.7.23). Catalysed by UDP-N-acetylglucosamine/UDP-N-acetylgalactosamine diphosphorylase: DCS_06646 (63719289).

Serine biosynthesis, glycerate-3P => serine (module M00020, complete in this genome)
1) 3-Phospho-D-glycerate <=> 3-Phosphonooxypyruvate. 3-Phospho-D-glycerate + NAD+ <=> 3-Phosphonooxypyruvate + NADH + H+ (R01513, EC 1.1.1.95). Catalysed by D-3-phosphoglycerate dehydrogenase / 2-oxoglutarate reductase: DCS_05544 (63718187), DCS_06990 (63719633).
2) 3-Phosphonooxypyruvate <=> O-Phospho-L-serine. O-Phospho-L-serine + 2-Oxoglutarate <=> 3-Phosphonooxypyruvate + L-Glutamate (R04173, EC 2.6.1.52). Catalysed by phosphoserine aminotransferase: DCS_05505 (63718148).
3) O-Phospho-L-serine <=> L-Serine. O-Phospho-L-serine + H2O <=> L-Serine + Orthophosphate (R00582, EC 3.1.3.3). Catalysed by phosphoserine phosphatase: DCS_02053 (63714696).

Phenylalanine biosynthesis, chorismate => phenylpyruvate => phenylalanine (module M00024, complete in this genome)
1) Chorismate <=> Prephenate (R01715, EC 5.4.99.5). Catalysed by chorismate mutase: DCS_00668 (63713311).
2) Prephenate <=> Phenylpyruvate. Prephenate <=> Phenylpyruvate + H2O + CO2 (R01373, EC 4.2.1.51). Catalysed by prephenate dehydratase: DCS_08011 (63720654).
3) Phenylpyruvate <=> L-Phenylalanine. L-Phenylalanine + 2-Oxoglutarate <=> Phenylpyruvate + L-Glutamate (R00694, EC 2.6.1.1, 2.6.1.5, 2.6.1.57, 2.6.1.9). Catalysed by histidinol-phosphate aminotransferase: DCS_00624; aromatic amino acid aminotransferase I / 2-aminoadipate transaminase: DCS_07965; aspartate aminotransferase, cytoplasmic: DCS_00459, DCS_02450; aspartate aminotransferase, mitochondrial: DCS_07851.

C10-C20 isoprenoid biosynthesis, non-plant eukaryotes (module M00367, complete in this genome)
1) Dimethylallyl diphosphate + Isopentenyl diphosphate <=> Geranyl diphosphate. Dimethylallyl diphosphate + Isopentenyl diphosphate <=> Diphosphate + Geranyl diphosphate (R01658, EC 2.5.1.1). Catalysed by farnesyl diphosphate synthase: DCS_02676 (63715319); geranylgeranyl diphosphate synthase, type III: DCS_01580 (63714223).
2) Geranyl diphosphate + Isopentenyl diphosphate <=> trans,trans-Farnesyl diphosphate. Geranyl diphosphate + Isopentenyl diphosphate <=> Diphosphate + trans,trans-Farnesyl diphosphate (R02003, EC 2.5.1.10). Catalysed by farnesyl diphosphate synthase: DCS_02676; geranylgeranyl diphosphate synthase, type III: DCS_01580.
3) trans,trans-Farnesyl diphosphate + Isopentenyl diphosphate <=> Geranylgeranyl diphosphate. trans,trans-Farnesyl diphosphate + Isopentenyl diphosphate <=> Diphosphate + Geranylgeranyl diphosphate (R02061, EC 2.5.1.29). Catalysed by geranylgeranyl diphosphate synthase, type III: DCS_01580.

Proline biosynthesis, glutamate => proline (module M00015, complete in this genome)
1) L-Glutamate <=> L-Glutamyl 5-phosphate. ATP + L-Glutamate <=> ADP + L-Glutamyl 5-phosphate (R00239, EC 2.7.2.11). Catalysed by glutamate 5-kinase: DCS_04823 (63717466).
2) L-Glutamyl 5-phosphate <=> L-Glutamate 5-semialdehyde. L-Glutamate 5-semialdehyde + Orthophosphate + NADP+ <=> L-Glutamyl 5-phosphate + NADPH + H+ (R03313, EC 1.2.1.41). Catalysed by glutamate-5-semialdehyde dehydrogenase: DCS_01555 (63714198).
3) L-Glutamate 5-semialdehyde <=> (S)-1-Pyrroline-5-carboxylate. L-Glutamate 5-semialdehyde <=> (S)-1-Pyrroline-5-carboxylate + H2O (R03314). Non-enzymatic.
4) (S)-1-Pyrroline-5-carboxylate <=> L-Proline. L-Proline + NADP+ <=> (S)-1-Pyrroline-5-carboxylate + NADPH + H+ (R01251, EC 1.5.1.2). Catalysed by pyrroline-5-carboxylate reductase: DCS_01228 (63713871).

Acylglycerol degradation (module M00098, complete in this genome)
1) Triacylglycerol <=> 1,2-Diacyl-sn-glycerol. Triacylglycerol + H2O <=> 1,2-Diacyl-sn-glycerol + Fatty acid (R02250, EC 3.1.1.3). Catalysed by triacylglycerol lipase: DCS_05076 (63717719); TAG lipase / steryl ester hydrolase / phospholipase A2 / LPA acyltransferase: DCS_04663; TAG lipase / lysophosphatidylethanolamine acyltransferase: DCS_04703 (63717346); lipase ATG15: DCS_03014 (63715657).
2) 1,2-Diacyl-sn-glycerol <=> 1-Acylglycerol. 1,2-Diacyl-sn-glycerol + H2O <=> 1-Acylglycerol + Fatty acid (R02687, EC 3.1.1.3). Catalysed by triacylglycerol lipase: DCS_05076; TAG lipase / steryl ester hydrolase / phospholipase A2 / LPA acyltransferase: DCS_04663; TAG lipase / lysophosphatidylethanolamine acyltransferase: DCS_04703; lipase ATG15: DCS_03014.
3) 1-Acylglycerol <=> Glycerol. 1-Acylglycerol + H2O <=> Glycerol + Fatty acid (R01351, EC 3.1.1.23). Catalysed by acylglycerol lipase: DCS_00856 (63713499); acylglycerol lipase: DCS_02634 (63715277).

UDP-Glc biosynthesis, Glc => UDP-Glc (module M00549, complete in this genome)
1) alpha-D-Glucose <=> alpha-D-Glucose 6-phosphate. ATP + alpha-D-Glucose <=> ADP + alpha-D-Glucose 6-phosphate (R01786, EC 2.7.1.1). Catalysed by hexokinase: DCS_02155 (63714798), DCS_04718 (63717361), DCS_06908 (63719551).
2) alpha-D-Glucose 6-phosphate <=> D-Glucose 1-phosphate. D-Glucose 1-phosphate <=> alpha-D-Glucose 6-phosphate (R00959, EC 5.4.2.2). Catalysed by phosphoglucomutase: DCS_03889 (63716532).
3) D-Glucose 1-phosphate <=> UDP-glucose. UTP + D-Glucose 1-phosphate <=> Diphosphate + UDP-glucose (R00289, EC 2.7.7.9). Catalysed by UTP--glucose-1-phosphate uridylyltransferase: DCS_04700 (63717343).

Phosphatidylcholine (PC) biosynthesis, PE => PC (module M00091, complete in this genome)
1) Phosphatidylethanolamine <=> Phosphatidyl-N-methylethanolamine. S-Adenosyl-L-methionine + Phosphatidylethanolamine <=> S-Adenosyl-L-homocysteine + Phosphatidyl-N-methylethanolamine (R02056, EC 2.1.1.17). Catalysed by phosphatidylethanolamine/phosphatidyl-N-methylethanolamine N-methyltransferase: DCS_06914 (63719557); phosphatidylethanolamine N-methyltransferase: DCS_00500 (63713143).
2) Phosphatidyl-N-methylethanolamine <=> Phosphatidyl-N-dimethylethanolamine. S-Adenosyl-L-methionine + Phosphatidyl-N-methylethanolamine <=> S-Adenosyl-L-homocysteine + Phosphatidyl-N-dimethylethanolamine (R03424, EC 2.1.1.71). Catalysed by phosphatidylethanolamine/phosphatidyl-N-methylethanolamine N-methyltransferase: DCS_06914.
3) Phosphatidyl-N-dimethylethanolamine <=> Phosphatidylcholine. S-Adenosyl-L-methionine + Phosphatidyl-N-dimethylethanolamine <=> S-Adenosyl-L-homocysteine + Phosphatidylcholine (R01320, EC 2.1.1.71). Catalysed by phosphatidylethanolamine/phosphatidyl-N-methylethanolamine N-methyltransferase: DCS_06914.

Phosphatidylethanolamine (PE) biosynthesis, ethanolamine => PE (module M00092, complete in this genome)
1) Ethanolamine <=> Ethanolamine phosphate. ATP + Ethanolamine <=> ADP + Ethanolamine phosphate (R01468, EC 2.7.1.82). Catalysed by ethanolamine kinase: DCS_07943 (63720586).
2) Ethanolamine phosphate <=> CDP-ethanolamine. CTP + Ethanolamine phosphate <=> Diphosphate + CDP-ethanolamine (R02038, EC 2.7.7.14). Catalysed by ethanolamine-phosphate cytidylyltransferase: DCS_05919 (63718562).
3) CDP-ethanolamine <=> Phosphatidylethanolamine. CDP-ethanolamine + 1,2-Diacyl-sn-glycerol <=> CMP + Phosphatidylethanolamine (R02057, EC 2.7.8.1). Catalysed by ethanolaminephosphotransferase: DCS_01038 (63713681), DCS_04602 (63717245).

Phosphatidylethanolamine (PE) biosynthesis, PA => PS => PE (module M00093, complete in this genome)
1) Phosphatidate <=> CDP-diacylglycerol. CTP + Phosphatidate <=> Diphosphate + CDP-diacylglycerol (R01799, EC 2.7.7.41). Catalysed by phosphatidate cytidylyltransferase: DCS_02957 (63715600).
2) CDP-diacylglycerol <=> Phosphatidylserine. CDP-diacylglycerol + L-Serine <=> CMP + Phosphatidylserine (R01800, EC 2.7.8.8). Catalysed by CDP-diacylglycerol---serine O-phosphatidyltransferase: DCS_08029 (63720672).
3) Phosphatidylserine <=> Phosphatidylethanolamine. Phosphatidylserine <=> Phosphatidylethanolamine + CO2 (R02055, EC 4.1.1.65). Catalysed by phosphatidylserine decarboxylase: DCS_00065 (63712708), DCS_00863 (63713506), DCS_03922 (63716565), DCS_04091 (63716734).

Arginine biosynthesis, ornithine => arginine (module M00844, complete in this genome)
1) Carbamoyl phosphate + L-Ornithine <=> L-Citrulline. Carbamoyl phosphate + L-Ornithine <=> Orthophosphate + L-Citrulline (R01398, EC 2.1.3.3). Catalysed by ornithine carbamoyltransferase: DCS_07687 (63720330).
2) L-Citrulline + L-Aspartate <=> N-(L-Arginino)succinate. ATP + L-Citrulline + L-Aspartate <=> AMP + Diphosphate + N-(L-Arginino)succinate (R01954, EC 6.3.4.5). Catalysed by argininosuccinate synthase: DCS_03362 (63716005).
3) N-(L-Arginino)succinate <=> L-Arginine + Fumarate. N-(L-Arginino)succinate <=> Fumarate + L-Arginine (R01086, EC 4.3.2.1). Catalysed by argininosuccinate lyase: DCS_04400 (63717043).

Glycogen biosynthesis, glucose-1P => glycogen/starch (module M00854, complete in this genome)
1) D-Glucose 1-phosphate <=> UDP-glucose. Reaction R00289 (DCS_04700), as in step 3 of module M00549.
2) UDP-glucose <=> Amylose. UDP-glucose + Amylose <=> UDP + Amylose (R00292, EC 2.4.1.11). Catalysed by glycogen synthase: DCS_03983 (63716626); glycogenin: DCS_00770 (63713413).
3) From the substrate of step 1: D-Glucose 1-phosphate <=> ADP-glucose. Reaction R00948. No gene is listed for this step.
4) ADP-glucose <=> Amylose. Reaction R02421. No gene is listed for this step.
5) Amylose <=> Starch (R02110, EC 2.4.1.18). Catalysed by 1,4-alpha-glucan branching enzyme: DCS_06175 (63718818).

Ergothioneine biosynthesis, fungi, histidine => ergothioneine (module M01061, complete in this genome)
1) L-Histidine <=> Hercynine. L-Histidine + 3 S-Adenosyl-L-methionine + H+ <=> Hercynine + 3 S-Adenosyl-L-homocysteine (R01169, EC 2.1.1.44). Catalysed by L-histidine Nalpha-methyltransferase / hercynylcysteine S-oxide synthase: DCS_02538 (63715181).
2) Hercynine <=> S-(Hercyn-2-yl)-L-cysteine S-oxide. Hercynine + L-Cysteine + Oxygen <=> S-(Hercyn-2-yl)-L-cysteine S-oxide + H2O (R11014, EC 1.21.3.10). Catalysed by L-histidine Nalpha-methyltransferase / hercynylcysteine S-oxide synthase: DCS_02538.
3) S-(Hercyn-2-yl)-L-cysteine S-oxide <=> Ergothioneine. S-(Hercyn-2-yl)-L-cysteine S-oxide + Reduced acceptor <=> Ergothioneine + Pyruvate + Ammonia + Acceptor (R11023, EC 4.4.1.36). Catalysed by hercynylcysteine S-oxide lyase: DCS_02138 (63714781).

GDP-Man biosynthesis, Man => GDP-Man (module M01015, complete in this genome)
1) D-Mannose <=> D-Mannose 6-phosphate. ATP + D-Mannose <=> ADP + D-Mannose 6-phosphate (R01326, EC 2.7.1.1). Catalysed by hexokinase: DCS_02155, DCS_04718, DCS_06908.
2) D-Mannose 6-phosphate <=> D-Mannose 1-phosphate (R01818, EC 5.4.2.8). Catalysed by phosphomannomutase: DCS_05219 (63717862).
3) D-Mannose 1-phosphate <=> GDP-mannose. GTP + D-Mannose 1-phosphate <=> Diphosphate + GDP-mannose (R00885, EC 2.7.7.13). Catalysed by mannose-1-phosphate guanylyltransferase: DCS_02270 (63714913), DCS_06964 (63719607).

Polyamine biosynthesis, arginine => ornithine => putrescine (module M00134, complete in this genome)
1) L-Arginine <=> L-Ornithine. L-Arginine + H2O <=> L-Ornithine + Urea (R00551, EC 3.5.3.1). Catalysed by arginase: DCS_06826 (63719469).
2) L-Ornithine <=> Putrescine. L-Ornithine <=> Putrescine + CO2 (R00670, EC 4.1.1.17). Catalysed by ornithine decarboxylase: DCS_04269 (63716912).

Glutathione biosynthesis, glutamate => glutathione (module M00118, complete in this genome)
1) L-Glutamate <=> gamma-L-Glutamyl-L-cysteine. ATP + L-Glutamate + L-Cysteine <=> ADP + Orthophosphate + gamma-L-Glutamyl-L-cysteine (R00894, EC 6.3.2.2). Catalysed by glutamate---cysteine ligase catalytic subunit: DCS_05385 (63718028); glutamate---cysteine ligase regulatory subunit: DCS_02131 (63714774).
2) gamma-L-Glutamyl-L-cysteine <=> Glutathione. ATP + gamma-L-Glutamyl-L-cysteine + Glycine <=> ADP + Orthophosphate + Glutathione (R00497, EC 6.3.2.3). Catalysed by glutathione synthase: DCS_01213 (63713856).

Sphingosine degradation (module M00100, complete in this genome)
1) Sphingosine <=> Sphingosine 1-phosphate. Sphingosine + ATP <=> Sphingosine 1-phosphate + ADP (R01926, EC 2.7.1.91). Catalysed by sphingosine kinase: DCS_07889 (63720532).
2) Sphingosine 1-phosphate <=> Ethanolamine phosphate. Sphingosine 1-phosphate <=> Ethanolamine phosphate + Hexadecenal (R06516, EC 4.1.2.27). Catalysed by sphinganine-1-phosphate aldolase: DCS_05479 (63718122).

Glycogen degradation, glycogen => glucose-6P (module M00855, complete in this genome)
1) Starch <=> D-Glucose 1-phosphate. Starch + Orthophosphate <=> Amylose + D-Glucose 1-phosphate (R02111, EC 2.4.1.1). Catalysed by glycogen phosphorylase: DCS_00656 (63713299); glycogen debranching enzyme: DCS_00180 (63712823).
2) D-Glucose 1-phosphate <=> D-Glucose 6-phosphate (R08639, EC 5.4.2.2). Catalysed by phosphoglucomutase: DCS_03889.

Lipoic acid biosynthesis, eukaryotes, octanoyl-ACP => dihydrolipoyl-H (module M00882, complete in this genome)
1) Octanoyl-[acp] <=> [Glycine cleavage system H]-N6-octanoyl-L-lysine. Octanoyl-[acp] + Glycine cleavage system H <=> [Glycine cleavage system H]-N6-octanoyl-L-lysine + Acyl-carrier protein (R12428, EC 2.3.1.181). Catalysed by lipoyl(octanoyl) transferase 2: DCS_04907 (63717550).
2) [Glycine cleavage system H]-N6-octanoyl-L-lysine <=> Dihydrolipoylprotein. [Glycine cleavage system H]-N6-octanoyl-L-lysine + [Fe-S] cluster scaffold protein carrying a [4Fe-4S]2+ cluster + 2 S-Adenosyl-L-methionine + 2 Reduced [2Fe-2S] ferredoxin + 8 H+ <=> Dihydrolipoylprotein + [Fe-S] cluster scaffold protein + 2 Hydrogen sulfide + 4 Fe2+ + 2 L-Methionine + 2 5'-Deoxyadenosine + 2 Oxidized [2Fe-2S] ferredoxin (R12424, EC 2.8.1.8). Catalysed by lipoyl synthase: DCS_02069 (63714712).

Ferricrocin biosynthesis, ornithine => ferricrocin (module M01070, complete in this genome)
1) L-Ornithine <=> N5-Hydroxy-L-ornithine. L-Ornithine + NADPH + H+ + Oxygen <=> N5-Hydroxy-L-ornithine + NADP+ + H2O (R10789, EC 1.14.13.195, 1.14.13.196). Catalysed by L-ornithine N5-monooxygenase: DCS_02292 (63714935).
2) N5-Hydroxy-L-ornithine <=> N5-Acetyl-N5-hydroxy-L-ornithine. N5-Hydroxy-L-ornithine + Acetyl-CoA <=> N5-Acetyl-N5-hydroxy-L-ornithine + CoA (R13749, EC 2.3.1.-). Catalysed by N5-hydroxyornithine acetyltransferase: DCS_05523 (63718166).
3) N5-Acetyl-N5-hydroxy-L-ornithine <=> Ferricrocin. 3 N5-Acetyl-N5-hydroxy-L-ornithine + 2 Glycine + L-Serine <=> Ferricrocin (R13750). Catalysed by ferricrocin synthase: DCS_02295 (63714938).

beta-Oxidation (module M00087, partly present)
1) Palmitoyl-CoA <=> trans-Hexadec-2-enoyl-CoA. Palmitoyl-CoA + FAD <=> trans-Hexadec-2-enoyl-CoA + FADH2 (R01279, EC 1.3.8.7). Catalysed by acyl-CoA dehydrogenase: DCS_01361 (63714004), DCS_02760 (63715403).
2) trans-Hexadec-2-enoyl-CoA <=> (S)-3-Hydroxyhexadecanoyl-CoA. (S)-3-Hydroxyhexadecanoyl-CoA <=> trans-Hexadec-2-enoyl-CoA + H2O (R04738, EC 4.2.1.17). Catalysed by enoyl-CoA hydratase: DCS_01207 (63713850), DCS_02498 (63715141).
3) (S)-3-Hydroxyhexadecanoyl-CoA <=> 3-Oxopalmitoyl-CoA. Reaction R04737. No gene is listed for this step.
4) 3-Oxopalmitoyl-CoA <=> Tetradecanoyl-CoA + Acetyl-CoA. Tetradecanoyl-CoA + Acetyl-CoA <=> CoA + 3-Oxopalmitoyl-CoA (R03991, EC 2.3.1.16). Catalysed by acetyl-CoA acyltransferase 1: DCS_05339 (63717982), DCS_07010 (63719653), DCS_07781 (63720424).
5) Tetradecanoyl-CoA <=> trans-Tetradec-2-enoyl-CoA. Tetradecanoyl-CoA + FAD <=> trans-Tetradec-2-enoyl-CoA + FADH2 (R03990, EC 1.3.8.7). Catalysed by acyl-CoA dehydrogenase: DCS_01361, DCS_02760.
6) trans-Tetradec-2-enoyl-CoA <=> (S)-3-Hydroxytetradecanoyl-CoA. (S)-3-Hydroxytetradecanoyl-CoA <=> trans-Tetradec-2-enoyl-CoA + H2O (R04740, EC 4.2.1.17). Catalysed by enoyl-CoA hydratase: DCS_01207, DCS_02498.
7) (S)-3-Hydroxytetradecanoyl-CoA <=> 3-Oxotetradecanoyl-CoA. Reaction R04739. No gene is listed for this step.
8) 3-Oxotetradecanoyl-CoA <=> Lauroyl-CoA + Acetyl-CoA. Lauroyl-CoA + Acetyl-CoA <=> CoA + 3-Oxotetradecanoyl-CoA (R03858, EC 2.3.1.16). Catalysed by acetyl-CoA acyltransferase 1: DCS_05339, DCS_07010, DCS_07781.
9) Lauroyl-CoA <=> 2-trans-Dodecenoyl-CoA. Lauroyl-CoA + FAD <=> 2-trans-Dodecenoyl-CoA + FADH2 (R03857, EC 1.3.8.7). Catalysed by acyl-CoA dehydrogenase: DCS_01361, DCS_02760.
10) 2-trans-Dodecenoyl-CoA <=> (S)-3-Hydroxydodecanoyl-CoA. (S)-3-Hydroxydodecanoyl-CoA <=> 2-trans-Dodecenoyl-CoA + H2O (R04170, EC 4.2.1.17). Catalysed by enoyl-CoA hydratase: DCS_01207, DCS_02498.
11) (S)-3-Hydroxydodecanoyl-CoA <=> 3-Oxododecanoyl-CoA. Reaction R04741. No gene is listed for this step.
12) 3-Oxododecanoyl-CoA <=> Decanoyl-CoA + Acetyl-CoA. Decanoyl-CoA + Acetyl-CoA <=> CoA + 3-Oxododecanoyl-CoA (R04742, EC 2.3.1.16). Catalysed by acetyl-CoA acyltransferase 1: DCS_05339, DCS_07010, DCS_07781.
13) Decanoyl-CoA <=> trans-Dec-2-enoyl-CoA. Decanoyl-CoA + FAD <=> trans-Dec-2-enoyl-CoA + FADH2 (R04754, EC 1.3.8.7). Catalysed by acyl-CoA dehydrogenase: DCS_01361, DCS_02760.
14) trans-Dec-2-enoyl-CoA <=> (S)-Hydroxydecanoyl-CoA. (S)-Hydroxydecanoyl-CoA <=> trans-Dec-2-enoyl-CoA + H2O (R04744, EC 4.2.1.17). Catalysed by enoyl-CoA hydratase: DCS_01207, DCS_02498.
15) (S)-Hydroxydecanoyl-CoA <=> 3-Oxodecanoyl-CoA. Reaction R04743. No gene is listed for this step.
16) 3-Oxodecanoyl-CoA <=> Octanoyl-CoA + Acetyl-CoA. Octanoyl-CoA + Acetyl-CoA <=> CoA + 3-Oxodecanoyl-CoA (R03778, EC 2.3.1.16). Catalysed by acetyl-CoA acyltransferase 1: DCS_05339, DCS_07010, DCS_07781.
17) Octanoyl-CoA <=> trans-Oct-2-enoyl-CoA. Octanoyl-CoA + FAD <=> trans-Oct-2-enoyl-CoA + FADH2 (R03777, EC 1.3.8.7). Catalysed by acyl-CoA dehydrogenase: DCS_01361, DCS_02760.
18) trans-Oct-2-enoyl-CoA <=> (S)-3-Hydroxyoctanoyl-CoA. (S)-3-Hydroxyoctanoyl-CoA <=> trans-Oct-2-enoyl-CoA + H2O (R04746, EC 4.2.1.17). Catalysed by enoyl-CoA hydratase: DCS_01207, DCS_02498.
19) (S)-3-Hydroxyoctanoyl-CoA <=> 3-Oxooctanoyl-CoA. Reaction R04745. No gene is listed for this step.
20) 3-Oxooctanoyl-CoA <=> Hexanoyl-CoA + Acetyl-CoA. Hexanoyl-CoA + Acetyl-CoA <=> CoA + 3-Oxooctanoyl-CoA (R04747, EC 2.3.1.16). Catalysed by acetyl-CoA acyltransferase 1: DCS_05339, DCS_07010, DCS_07781.
21) Hexanoyl-CoA <=> trans-Hex-2-enoyl-CoA. Hexanoyl-CoA + FAD <=> trans-Hex-2-enoyl-CoA + FADH2 (R04751, EC 1.3.8.5, 1.3.8.7). Catalysed by acyl-CoA dehydrogenase: DCS_01361, DCS_02760; short-chain 2-methylacyl-CoA dehydrogenase: DCS_00263 (63712906).
22) trans-Hex-2-enoyl-CoA <=> (S)-Hydroxyhexanoyl-CoA. (S)-Hydroxyhexanoyl-CoA <=> trans-Hex-2-enoyl-CoA + H2O (R04749, EC 4.2.1.17). Catalysed by enoyl-CoA hydratase: DCS_01207, DCS_02498.
23) (S)-Hydroxyhexanoyl-CoA <=> 3-Oxohexanoyl-CoA. Reaction R04748. No gene is listed for this step.
24) 3-Oxohexanoyl-CoA <=> Butanoyl-CoA + Acetyl-CoA. Acetyl-CoA + Butanoyl-CoA <=> CoA + 3-Oxohexanoyl-CoA (R01177, EC 2.3.1.16, 2.3.1.9). Catalysed by acetyl-CoA C-acetyltransferase: DCS_00445 (63713088), DCS_04609 (63717252); acetyl-CoA acyltransferase 1: DCS_05339, DCS_07010, DCS_07781.
25) Butanoyl-CoA <=> Crotonoyl-CoA. Butanoyl-CoA + FAD <=> FADH2 + Crotonoyl-CoA (R01175, EC 1.3.8.7). Catalysed by acyl-CoA dehydrogenase: DCS_01361, DCS_02760; short-chain 2-methylacyl-CoA dehydrogenase: DCS_00263.
26) Crotonoyl-CoA <=> (S)-3-Hydroxybutanoyl-CoA. (S)-3-Hydroxybutanoyl-CoA <=> Crotonoyl-CoA + H2O (R03026, EC 4.2.1.17). Catalysed by enoyl-CoA hydratase: DCS_01207, DCS_02498.
27) (S)-3-Hydroxybutanoyl-CoA <=> Acetoacetyl-CoA. Reaction R01975. No gene is listed for this step.
28) Acetoacetyl-CoA <=> Acetyl-CoA. 2 Acetyl-CoA <=> CoA + Acetoacetyl-CoA (R00238, EC 2.3.1.16, 2.3.1.9). Catalysed by acetyl-CoA C-acetyltransferase: DCS_00445, DCS_04609; acetyl-CoA acyltransferase 1: DCS_05339, DCS_07010, DCS_07781.

Cholesterol biosynthesis, FPP => cholesterol (module M00101, partly present)
1) trans,trans-Farnesyl diphosphate <=> Presqualene diphosphate. Reaction R00702 (DCS_04582), as in step 1 of module M00102.
2) Presqualene diphosphate <=> Squalene. Reaction R02872 (DCS_04582), as in step 2 of module M00102.
3) Squalene <=> (S)-2,3-Epoxysqualene. Reaction R02874 (DCS_00335), as in step 3 of module M00102.
4) (S)-2,3-Epoxysqualene <=> Lanosterol. Reaction R03199 (DCS_02826), as in step 4 of module M00102.
5) Lanosterol <=> 4,4-Dimethyl-5alpha-cholesta-8,14,24-trien-3beta-ol. Reaction R05640 (DCS_07591), as in step 5 of module M00102.
6) 4,4-Dimethyl-5alpha-cholesta-8,14,24-trien-3beta-ol <=> 14-Demethyllanosterol. Reaction R05639 (DCS_03187, DCS_03463), as in step 6 of module M00102.
7) 14-Demethyllanosterol <=> 4alpha-Methylzymosterol-4-carboxylate. Reaction R07509 (DCS_00604), as in step 7 of module M00102.
8) 4alpha-Methylzymosterol-4-carboxylate <=> 3-Keto-4-methylzymosterol. Reaction R07494 (DCS_07392), as in step 8 of module M00102.
9) 3-Keto-4-methylzymosterol <=> 4alpha-Methylzymosterol. Reaction R07495 (DCS_06998), as in step 9 of module M00102.
10) 4alpha-Methylzymosterol <=> 4alpha-Carboxy-5alpha-cholesta-8,24-dien-3beta-ol. Reaction R12403 (DCS_00604), as in step 10 of module M00102.
11) 4alpha-Carboxy-5alpha-cholesta-8,24-dien-3beta-ol <=> Zymosterone. Reaction R12404 (DCS_07392), as in step 11 of module M00102.
12) Zymosterone <=> Zymosterol. Reaction R12405 (DCS_06998), as in step 12 of module M00102.
13) Zymosterol <=> 5alpha-Cholest-8-en-3beta-ol. Zymosterol + NADPH + H+ <=> 5alpha-Cholest-8-en-3beta-ol + NADP+ (R07498, EC 1.3.1.72). Catalysed by Delta24-sterol reductase: DCS_05113 (63717756), DCS_06851 (63719494).
14) 5alpha-Cholest-8-en-3beta-ol <=> Lathosterol. Lathosterol <=> 5alpha-Cholest-8-en-3beta-ol (R03353, EC 5.3.3.5). Catalysed by cholestenol Delta-isomerase: DCS_02930 (63715573), DCS_06035 (63718678).
15) Lathosterol <=> 7-Dehydrocholesterol. Lathosterol + 2 Ferrocytochrome b5 + Oxygen + 2 H+ <=> 7-Dehydrocholesterol + 2 Ferricytochrome b5 + 2 H2O (R07215, EC 1.14.19.20). Catalysed by Delta7-sterol 5-desaturase: DCS_03033.
16) 7-Dehydrocholesterol <=> Cholesterol. Reaction R01451 or R01456. No gene is listed for this step.

Tetrahydrofolate biosynthesis, GTP => THF (module M00126, partly present)
1) GTP <=> Formamidopyrimidine nucleoside triphosphate. GTP + H2O <=> Formamidopyrimidine nucleoside triphosphate (R00428, EC 3.5.4.16). Catalysed by GTP cyclohydrolase IA: DCS_08084 (63720727).
2) Formamidopyrimidine nucleoside triphosphate <=> 2,5-Diaminopyrimidine nucleoside triphosphate. Formamidopyrimidine nucleoside triphosphate + H2O <=> 2,5-Diaminopyrimidine nucleoside triphosphate + Formate (R05046, EC 3.5.4.16). Catalysed by GTP cyclohydrolase IA: DCS_08084.
3) 2,5-Diaminopyrimidine nucleoside triphosphate <=> 2,5-Diamino-6-(5'-triphosphoryl-3',4'-trihydroxy-2'-oxopentyl)-amino-4-oxopyrimidine (R05048, EC 3.5.4.16). Catalysed by GTP cyclohydrolase IA: DCS_08084.
4) 2,5-Diamino-6-(5'-triphosphoryl-3',4'-trihydroxy-2'-oxopentyl)-amino-4-oxopyrimidine <=> 7,8-Dihydroneopterin 3'-triphosphate. 7,8-Dihydroneopterin 3'-triphosphate + H2O <=> 2,5-Diamino-6-(5'-triphosphoryl-3',4'-trihydroxy-2'-oxopentyl)-amino-4-oxopyrimidine (R04639, EC 3.5.4.16). Catalysed by GTP cyclohydrolase IA: DCS_08084.
5) 7,8-Dihydroneopterin 3'-triphosphate <=> Dihydroneopterin phosphate. Reaction R04638. No gene is listed for this step.
6) Dihydroneopterin phosphate <=> 7,8-Dihydroneopterin. Reaction R04621. No gene is listed for this step.
- Alternative to steps 5-6: 7,8-Dihydroneopterin 3'-triphosphate <=> 7,8-Dihydroneopterin. 7,8-Dihydroneopterin 3'-triphosphate + 3 H2O <=> 7,8-Dihydroneopterin + 3 Orthophosphate (R04620, EC 3.1.3.1). Catalysed by alkaline phosphatase: DCS_03737; alkaline phosphatase D: DCS_02711 (63715354).
7) 7,8-Dihydroneopterin <=> 6-(Hydroxymethyl)-7,8-dihydropterin. Reaction R03504. No gene is listed for this step.
8) 6-(Hydroxymethyl)-7,8-dihydropterin <=> 6-Hydroxymethyl-7,8-dihydropterin diphosphate. ATP + 6-(Hydroxymethyl)-7,8-dihydropterin <=> AMP + 6-Hydroxymethyl-7,8-dihydropterin diphosphate (R03503, EC 2.7.6.3). Catalysed by 2-amino-4-hydroxy-6-hydroxymethyldihydropteridine diphosphokinase / dihydropteroate synthase: DCS_00488 (63713131).
9) From the product of step 7: 6-(Hydroxymethyl)-7,8-dihydropterin <=> Dihydropteroate. 6-(Hydroxymethyl)-7,8-dihydropterin + 4-Aminobenzoate <=> Dihydropteroate + H2O (R03066, EC 2.5.1.15). Catalysed by 2-amino-4-hydroxy-6-hydroxymethyldihydropteridine diphosphokinase / dihydropteroate synthase: DCS_00488.
10) From the product of step 8: 6-Hydroxymethyl-7,8-dihydropterin diphosphate <=> Dihydropteroate. 6-Hydroxymethyl-7,8-dihydropterin diphosphate + 4-Aminobenzoate <=> Diphosphate + Dihydropteroate (R03067, EC 2.5.1.15). Catalysed by 2-amino-4-hydroxy-6-hydroxymethyldihydropteridine diphosphokinase / dihydropteroate synthase: DCS_00488.
11) Dihydropteroate <=> Dihydrofolate. ATP + Dihydropteroate + L-Glutamate <=> ADP + Orthophosphate + Dihydrofolate (R02237, EC 6.3.2.12, 6.3.2.17). Catalysed by folylpolyglutamate synthase: DCS_06124 (63718767), DCS_06125 (63718768); dihydrofolate synthase: DCS_01744 (63714387).
12) Dihydrofolate <=> Tetrahydrofolate. Tetrahydrofolate + NAD+ <=> Dihydrofolate + NADH + H+ (R00936, EC 1.5.1.3). Catalysed by dihydrofolate reductase: DCS_01258 (63713901). Alternatively: Tetrahydrofolate + NADP+ <=> Dihydrofolate + NADPH + H+ (R00939, EC 1.5.1.3). Catalysed by dihydrofolate reductase: DCS_01258.

Pentose phosphate pathway (Pentose phosphate cycle) (module M00004, partly present)
1) beta-D-Glucose 6-phosphate <=> D-Glucono-1,5-lactone 6-phosphate. Reaction R02736 or R10907. No gene is listed for this step.
2) D-Glucono-1,5-lactone 6-phosphate <=> 6-Phospho-D-gluconate. D-Glucono-1,5-lactone 6-phosphate + H2O <=> 6-Phospho-D-gluconate (R02035, EC 3.1.1.31). Catalysed by 6-phosphogluconolactonase: DCS_04796 (63717439).
3) 6-Phospho-D-gluconate <=> D-Ribulose 5-phosphate. 6-Phospho-D-gluconate + NADP+ <=> D-Ribulose 5-phosphate + CO2 + NADPH + H+ (R01528, EC 1.1.1.44). Catalysed by 6-phosphogluconate dehydrogenase: DCS_07483 (63720126). Alternatively: 6-Phospho-D-gluconate + NAD+ <=> D-Ribulose 5-phosphate + CO2 + NADH + H+ (R10221, EC 1.1.1.343). Catalysed by 6-phosphogluconate dehydrogenase: DCS_07483.
4) D-Ribulose 5-phosphate <=> D-Xylulose 5-phosphate. Reaction R01529 (DCS_05597), as in step 4 of module M00007.
5) From the product of step 3: D-Ribulose 5-phosphate <=> D-Ribose 5-phosphate. Reaction R01056 (DCS_07835), as in step 5 of module M00007.
6) D-Ribose 5-phosphate + D-Xylulose 5-phosphate <=> Sedoheptulose 7-phosphate + D-Glyceraldehyde 3-phosphate. Reaction R01641 (DCS_05372), as in step 3 of module M00007.
7) Sedoheptulose 7-phosphate + D-Glyceraldehyde 3-phosphate <=> D-Erythrose 4-phosphate + D-Fructose 6-phosphate. Reaction R08575 (DCS_04888), as in step 2 of module M00007.
8) D-Erythrose 4-phosphate + D-Xylulose 5-phosphate <=> D-Fructose 6-phosphate + D-Glyceraldehyde 3-phosphate. Reaction R01067 (DCS_05372), as in step 1 of module M00007.
9) D-Fructose 6-phosphate <=> alpha-D-Glucose 6-phosphate. alpha-D-Glucose 6-phosphate <=> D-Fructose 6-phosphate (R13199, EC 5.3.1.9). Catalysed by glucose-6-phosphate isomerase: DCS_04427 (63717070).
10) alpha-D-Glucose 6-phosphate <=> beta-D-Glucose 6-phosphate (R02739, EC 5.1.3.15, 5.3.1.9). Catalysed by glucose-6-phosphate 1-epimerase: DCS_06518 (63719161); glucose-6-phosphate isomerase: DCS_04427.

GPI-anchor biosynthesis, core oligosaccharide (module M00065, partly present)
1) 1-Phosphatidyl-D-myo-inositol <=> (GlcNAc)1 (Ino-P)1. UDP-N-acetyl-D-glucosamine + 1-Phosphatidyl-D-myo-inositol <=> UDP + G00143 (R05916, EC 2.4.1.198). Catalysed by phosphatidylinositol N-acetylglucosaminyltransferase subunit A: DCS_02333 (63714976); phosphatidylinositol N-acetylglucosaminyltransferase subunit H: DCS_07321 (63719964); phosphatidylinositol N-acetylglucosaminyltransferase subunit C: DCS_02148 (63714791); phosphatidylinositol N-acetylglucosaminyltransferase subunit Q: DCS_06813 (63719456); phosphatidylinositol N-acetylglucosaminyltransferase subunit P: DCS_06640 (63719283); dolichol phosphate-mannose biosynthesis regulatory protein: DCS_01304 (63713947).
2) (GlcNAc)1 (Ino-P)1 <=> (GlcN)1 (Ino-P)1. G00143 + H2O <=> G00144 + Acetate (R05917, EC 3.5.1.89). Catalysed by N-acetylglucosaminylphosphatidylinositol deacetylase: DCS_03633 (63716276).
3) (GlcN)1 (Ino-P)1 <=> (GlcN)1 (Ino(acyl)-P)1. G00144 + Palmitoyl-CoA <=> G00145 + CoA (R05918, EC 2.3.-.-). Catalysed by glucosaminylphosphatidylinositol acyltransferase: DCS_04449 (63717092).
4) (GlcN)1 (Ino(acyl)-P)1 <=> (GlcN)1 (Ino(acyl)-P)1 (Man)1. Dolichyl phosphate D-mannose + G00145 <=> Dolichyl phosphate + G00146 (R05919, EC 2.4.1.-). Catalysed by GPI mannosyltransferase 1 subunit M: DCS_04586 (63717229).
5) (GlcN)1 (Ino(acyl)-P)1 (Man)1 <=> (GlcN)1 (Ino(acyl)-P)1 (Man)2. G00146 + Dolichyl phosphate D-mannose <=> G13128 + Dolichyl phosphate (R12350, EC 2.4.1.-). Catalysed by GPI mannosyltransferase 2: DCS_01772 (63714415).
6) (GlcN)1 (Ino(acyl)-P)1 (Man)2 <=> (GlcN)1 (Ino(acyl)-P)1 (Man)2 (EtN)1 (P)1. G13128 + Phosphatidylethanolamine <=> G00148 + 1,2-Diacyl-sn-glycerol (R12351, EC 2.7.-.-). Catalysed by GPI ethanolamine phosphate transferase 1: DCS_00802 (63713445).
7) (GlcN)1 (Ino(acyl)-P)1 (Man)2 (EtN)1 (P)1 <=> (GlcN)1 (Ino(acyl)-P)1 (Man)3 (EtN)1 (P)1. Dolichyl phosphate D-mannose + G00148 <=> Dolichyl phosphate + G00149 (R05922, EC 2.4.1.-). Catalysed by GPI mannosyltransferase 3: DCS_02574 (63715217).
8) (GlcN)1 (Ino(acyl)-P)1 (Man)3 (EtN)1 (P)1 <=> (GlcN)1 (Ino(acyl)-P)1 (Man)3 (EtN)2 (P)2. Phosphatidylethanolamine + G00149 <=> 1,2-Diacyl-sn-glycerol + G13044 (R08107, EC 2.7.-.-). Catalysed by GPI ethanolamine phosphate transferase 2/3 subunit F: DCS_01631 (63714274); GPI ethanolamine phosphate transferase 3 subunit O: DCS_03963 (63716606).
9) (GlcN)1 (Ino(acyl)-P)1 (Man)3 (EtN)2 (P)2 <=> (GlcN)1 (Ino(acyl)-P)1 (Man)3 (EtN)3 (P)3. Phosphatidylethanolamine + G13044 <=> 1,2-Diacyl-sn-glycerol + G13152 (R12702, EC 2.7.-.-). Catalysed by GPI ethanolamine phosphate transferase 2/3 subunit F: DCS_01631; ethanolamine phosphate transferase 2 subunit G: DCS_03026 (63715669).

Methionine salvage pathway (module M00034, partly present)
1) L-Methionine <=> S-Adenosyl-L-methionine. Reaction R00177 (DCS_01101), as in step 1 of module M00035.
2) S-Adenosyl-L-methionine <=> S-Adenosylmethioninamine. S-Adenosyl-L-methionine + H+ <=> S-Adenosylmethioninamine + CO2 (R00178, EC 4.1.1.50). Catalysed by S-adenosylmethionine decarboxylase: DCS_01982 (63714625).
3) S-Adenosylmethioninamine <=> 5'-Methylthioadenosine. S-Adenosylmethioninamine + Putrescine <=> 5'-Methylthioadenosine + Spermidine (R01920, EC 2.5.1.16). Catalysed by spermidine synthase: DCS_05393 (63718036).
4) 5'-Methylthioadenosine <=> 5-Methylthio-D-ribose. Reaction R01401. No gene is listed for this step.
5) 5-Methylthio-D-ribose <=> S-Methyl-5-thio-D-ribose 1-phosphate. Reaction R04143. No gene is listed for this step.
- Alternative to steps 4-5: 5'-Methylthioadenosine <=> S-Methyl-5-thio-D-ribose 1-phosphate. 5'-Methylthioadenosine + Orthophosphate <=> Adenine + S-Methyl-5-thio-D-ribose 1-phosphate (R01402, EC 2.4.2.28). Catalysed by 5'-methylthioadenosine phosphorylase: DCS_07095 (63719738).
6) S-Methyl-5-thio-D-ribose 1-phosphate <=> S-Methyl-5-thio-D-ribulose 1-phosphate (R04420, EC 5.3.1.23). Catalysed by methylthioribose-1-phosphate isomerase: DCS_08059 (63720702).
7) S-Methyl-5-thio-D-ribulose 1-phosphate <=> 2,3-Diketo-5-methylthiopentyl-1-phosphate. S-Methyl-5-thio-D-ribulose 1-phosphate <=> 2,3-Diketo-5-methylthiopentyl-1-phosphate + H2O (R07392, EC 4.2.1.109). Catalysed by methylthioribulose-1-phosphate dehydratase: DCS_04724 (63717367).
8) 2,3-Diketo-5-methylthiopentyl-1-phosphate <=> 2-Hydroxy-3-keto-5-methylthiopentenyl-1-phosphate. Reaction R07393. No gene is listed for this step.
9) 2-Hydroxy-3-keto-5-methylthiopentenyl-1-phosphate <=> 1,2-Dihydroxy-5-(methylthio)pent-1-en-3-one. Reaction R07394. No gene is listed for this step.
- Alternative to steps 8-9: 2,3-Diketo-5-methylthiopentyl-1-phosphate <=> 1,2-Dihydroxy-5-(methylthio)pent-1-en-3-one. 2,3-Diketo-5-methylthiopentyl-1-phosphate + H2O <=> 1,2-Dihydroxy-5-(methylthio)pent-1-en-3-one + Orthophosphate (R07395, EC 3.1.3.77). Catalysed by enolase-phosphatase E1: DCS_03042 (63715685).
10) 1,2-Dihydroxy-5-(methylthio)pent-1-en-3-one <=> 4-Methylthio-2-oxobutanoic acid. 1,2-Dihydroxy-5-(methylthio)pent-1-en-3-one + Oxygen <=> 4-Methylthio-2-oxobutanoic acid + Formate (R07364, EC 1.13.11.54). Catalysed by 1,2-dihydroxy-3-keto-5-methylthiopentene dioxygenase: DCS_06333 (63718976).
11) 4-Methylthio-2-oxobutanoic acid => L-Methionine. Reaction R07396 or R12507. No gene is listed for this step.

Leucine degradation, leucine => acetoacetate + acetyl-CoA (module M00036, partly present)
1) L-Leucine <=> 4-Methyl-2-oxopentanoate. L-Leucine + 2-Oxoglutarate <=> 4-Methyl-2-oxopentanoate + L-Glutamate (R01090, EC 2.6.1.42). Catalysed by branched-chain amino acid aminotransferase: DCS_04401, DCS_05920, DCS_07019, DCS_08049.
2) 4-Methyl-2-oxopentanoate + Enzyme N6-(lipoyl)lysine => [Dihydrolipoyllysine-residue (2-methylpropanoyl)transferase] S-(3-methylbutanoyl)dihydrolipoyllysine. 4-Methyl-2-oxopentanoate + Thiamin diphosphate <=> 3-Methyl-1-hydroxybutyl-ThPP + CO2 (R07601, EC 1.2.4.4). Catalysed by 2-oxoisovalerate dehydrogenase E1 component subunit alpha: DCS_02174 (63714817); 2-oxoisovalerate dehydrogenase E1 component subunit beta: DCS_06921 (63719564). Then: 3-Methyl-1-hydroxybutyl-ThPP + Enzyme N6-(lipoyl)lysine <=> [Dihydrolipoyllysine-residue (2-methylpropanoyl)transferase] S-(3-methylbutanoyl)dihydrolipoyllysine + Thiamin diphosphate (R07602, EC 1.2.4.4). Catalysed by 2-oxoisovalerate dehydrogenase E1 component subunit alpha: DCS_02174; 2-oxoisovalerate dehydrogenase E1 component subunit beta: DCS_06921.
